Pathway: Biosynthesis of secondary metabolites - Lacticaseibacillus styriensis
KEGG pathway lsb01110
Organism: Lacticaseibacillus styriensis (Prokaryotes > Bacteria > Bacilli > Lacticaseibacillus)
Derived from the reference map by orthology, which does not show that the pathway is active here.
Only part of this genome's gene assignments is listed here.
Class: Pathway map

Histidine biosynthesis, PRPP => histidine (module M00026, complete in this genome)
1) 5-Phospho-alpha-D-ribose 1-diphosphate <=> 1-(5-Phospho-D-ribosyl)-ATP. 1-(5-Phospho-D-ribosyl)-ATP + Diphosphate <=> ATP + 5-Phospho-alpha-D-ribose 1-diphosphate (R01071, EC 2.4.2.17). Catalysed by ATP phosphoribosyltransferase: hisG (LACSTY_001415).
2) 1-(5-Phospho-D-ribosyl)-ATP <=> Phosphoribosyl-AMP. 1-(5-Phospho-D-ribosyl)-ATP + H2O <=> Phosphoribosyl-AMP + Diphosphate (R04035, EC 3.6.1.31). Catalysed by phosphoribosyl-ATP pyrophosphohydrolase: hisE (LACSTY_001408).
3) Phosphoribosyl-AMP <=> 5-(5-Phospho-D-ribosylaminoformimino)-1-(5-phosphoribosyl)-imidazole-4-carboxamide. Phosphoribosyl-AMP + H2O <=> 5-(5-Phospho-D-ribosylaminoformimino)-1-(5-phosphoribosyl)-imidazole-4-carboxamide (R04037, EC 3.5.4.19). Catalysed by phosphoribosyl-AMP cyclohydrolase: hisI (LACSTY_001409).
4) 5-(5-Phospho-D-ribosylaminoformimino)-1-(5-phosphoribosyl)-imidazole-4-carboxamide <=> N-(5'-Phospho-D-1'-ribulosylformimino)-5-amino-1-(5''-phospho-D-ribosyl)-4-imidazolecarboxamide (R04640, EC 5.3.1.16). Catalysed by phosphoribosylformimino-5-aminoimidazole carboxamide ribotide isomerase: hisA (LACSTY_001411).
5) N-(5'-Phospho-D-1'-ribulosylformimino)-5-amino-1-(5''-phospho-D-ribosyl)-4-imidazolecarboxamide <=> D-erythro-1-(Imidazol-4-yl)glycerol 3-phosphate. N-(5'-Phospho-D-1'-ribulosylformimino)-5-amino-1-(5''-phospho-D-ribosyl)-4-imidazolecarboxamide + L-Glutamine <=> D-erythro-1-(Imidazol-4-yl)glycerol 3-phosphate + 1-(5'-Phosphoribosyl)-5-amino-4-imidazolecarboxamide + L-Glutamate (R04558, EC 4.3.2.10). Catalysed by imidazole glycerol-phosphate synthase subunit HisF: hisF (LACSTY_001410); imidazole glycerol-phosphate synthase subunit HisH: hisH (LACSTY_001412).
6) D-erythro-1-(Imidazol-4-yl)glycerol 3-phosphate <=> 3-(Imidazol-4-yl)-2-oxopropyl phosphate. D-erythro-1-(Imidazol-4-yl)glycerol 3-phosphate <=> 3-(Imidazol-4-yl)-2-oxopropyl phosphate + H2O (R03457, EC 4.2.1.19). Catalysed by imidazoleglycerol-phosphate dehydratase: hisB (LACSTY_001413).
7) 3-(Imidazol-4-yl)-2-oxopropyl phosphate <=> L-Histidinol phosphate. L-Histidinol phosphate + 2-Oxoglutarate <=> 3-(Imidazol-4-yl)-2-oxopropyl phosphate + L-Glutamate (R03243, EC 2.6.1.9). Catalysed by histidinol-phosphate aminotransferase: hisC (LACSTY_001407), hisC (LACSTY_001417).
8) L-Histidinol phosphate <=> L-Histidinol. Reaction R03013.
9) L-Histidinol <=> L-Histidinal. L-Histidinol + NAD+ <=> L-Histidinal + NADH + H+ (R03012, EC 1.1.1.23). Catalysed by histidinol dehydrogenase: hisD (LACSTY_001414).
10) L-Histidinal <=> L-Histidine. L-Histidinal + H2O + NAD+ <=> L-Histidine + NADH + H+ (R01163, EC 1.1.1.23). Catalysed by histidinol dehydrogenase: hisD.

dTDP-L-Rha biosynthesis, Glc-1P => dTDP-L-Rha (module M00793, complete in this genome)
1) D-Glucose 1-phosphate <=> dTDP-glucose. dTTP + D-Glucose 1-phosphate <=> Diphosphate + dTDP-glucose (R02328, EC 2.7.7.24). Catalysed by glucose-1-phosphate thymidylyltransferase: rfbA (LACSTY_001946).
2) dTDP-glucose <=> dTDP-4-oxo-6-deoxy-D-glucose. dTDP-glucose <=> dTDP-4-oxo-6-deoxy-D-glucose + H2O (R06513, EC 4.2.1.46). Catalysed by dTDP-glucose 4,6-dehydratase: rfbB (LACSTY_001944).
3) dTDP-4-oxo-6-deoxy-D-glucose <=> dTDP-4-dehydro-beta-L-rhamnose (R06514, EC 5.1.3.13). Catalysed by dTDP-4-dehydrorhamnose 3,5-epimerase: rfbC (LACSTY_001945).
4) dTDP-4-dehydro-beta-L-rhamnose <=> dTDP-L-rhamnose. dTDP-L-rhamnose + NADP+ <=> dTDP-4-dehydro-beta-L-rhamnose + NADPH + H+ (R02777, EC 1.1.1.133). Catalysed by dTDP-4-dehydrorhamnose reductase: rfbD (LACSTY_001943).

C10-C20 isoprenoid biosynthesis, bacteria (module M00364, complete in this genome)
1) Dimethylallyl diphosphate + Isopentenyl diphosphate <=> Geranyl diphosphate. Dimethylallyl diphosphate + Isopentenyl diphosphate <=> Diphosphate + Geranyl diphosphate (R01658, EC 2.5.1.1). Catalysed by geranylgeranyl diphosphate synthase, type II: LACSTY_001593.
2) Geranyl diphosphate + Isopentenyl diphosphate <=> trans,trans-Farnesyl diphosphate. Geranyl diphosphate + Isopentenyl diphosphate <=> Diphosphate + trans,trans-Farnesyl diphosphate (R02003, EC 2.5.1.10). Catalysed by geranylgeranyl diphosphate synthase, type II: LACSTY_001593.
3) trans,trans-Farnesyl diphosphate + Isopentenyl diphosphate <=> Geranylgeranyl diphosphate. trans,trans-Farnesyl diphosphate + Isopentenyl diphosphate <=> Diphosphate + Geranylgeranyl diphosphate (R02061, EC 2.5.1.29). Catalysed by geranylgeranyl diphosphate synthase, type II: LACSTY_001593.

Lysine biosynthesis, DAP aminotransferase pathway, aspartate => lysine (module M00527, partly present)
1) L-Aspartate <=> 4-Phospho-L-aspartate. Reaction R00480.
2) 4-Phospho-L-aspartate <=> L-Aspartate 4-semialdehyde. Reaction R02291.
3) L-Aspartate 4-semialdehyde <=> (2S,4S)-4-Hydroxy-2,3,4,5-tetrahydrodipicolinate. L-Aspartate 4-semialdehyde + Pyruvate <=> (2S,4S)-4-Hydroxy-2,3,4,5-tetrahydrodipicolinate + H2O (R10147, EC 4.3.3.7). Catalysed by 4-hydroxy-tetrahydrodipicolinate synthase: dapA (LACSTY_000091).
4) (2S,4S)-4-Hydroxy-2,3,4,5-tetrahydrodipicolinate <=> 2,3,4,5-Tetrahydrodipicolinate. 2,3,4,5-Tetrahydrodipicolinate + NAD+ + H2O <=> (2S,4S)-4-Hydroxy-2,3,4,5-tetrahydrodipicolinate + NADH + H+ (R04198, EC 1.17.1.8). Catalysed by 4-hydroxy-tetrahydrodipicolinate reductase: dapB (LACSTY_000090). Alternatively: 2,3,4,5-Tetrahydrodipicolinate + NADP+ + H2O <=> (2S,4S)-4-Hydroxy-2,3,4,5-tetrahydrodipicolinate + NADPH + H+ (R04199, EC 1.17.1.8). Catalysed by 4-hydroxy-tetrahydrodipicolinate reductase: dapB.
5) 2,3,4,5-Tetrahydrodipicolinate <=> LL-2,6-Diaminoheptanedioate. Reaction R07613.
6) LL-2,6-Diaminoheptanedioate <=> meso-2,6-Diaminoheptanedioate (R02735, EC 5.1.1.7). Catalysed by diaminopimelate epimerase: dapF (LACSTY_000096).
7) meso-2,6-Diaminoheptanedioate <=> L-Lysine. meso-2,6-Diaminoheptanedioate <=> L-Lysine + CO2 (R00451, EC 4.1.1.20). Catalysed by diaminopimelate decarboxylase: lysA (LACSTY_000094).

C5 isoprenoid biosynthesis, mevalonate pathway (module M00095, partly present)
1) Acetyl-CoA <=> Acetoacetyl-CoA. Reaction R00238.
2) Acetoacetyl-CoA + Acetyl-CoA <=> (S)-3-Hydroxy-3-methylglutaryl-CoA. Reaction R01978.
3) (S)-3-Hydroxy-3-methylglutaryl-CoA <=> (R)-Mevalonate. Reaction R02082.
4) (R)-Mevalonate <=> (R)-5-Phosphomevalonate. ATP + (R)-Mevalonate <=> ADP + (R)-5-Phosphomevalonate (R02245, EC 2.7.1.36). Catalysed by mevalonate kinase: mvk (LACSTY_001465).
5) (R)-5-Phosphomevalonate <=> (R)-5-Diphosphomevalonate. ATP + (R)-5-Phosphomevalonate <=> ADP + (R)-5-Diphosphomevalonate (R03245, EC 2.7.4.2). Catalysed by phosphomevalonate kinase: LACSTY_001033.
6) (R)-5-Diphosphomevalonate <=> Isopentenyl diphosphate. ATP + (R)-5-Diphosphomevalonate <=> ADP + Orthophosphate + Isopentenyl diphosphate + CO2 (R01121, EC 4.1.1.33). Catalysed by diphosphomevalonate decarboxylase: mvaD (LACSTY_001466).
7) Isopentenyl diphosphate <=> Dimethylallyl diphosphate (R01123, EC 5.3.3.2). Catalysed by isopentenyl-diphosphate Delta-isomerase: fni (LACSTY_001467).

Further reactions
- Pyruvate <=> (S)-2-Acetolactate. (S)-2-Acetolactate + CO2 <=> 2 Pyruvate (R00226, EC 2.2.1.6). Catalysed by acetolactate synthase I/II/III large subunit: alsS (LACSTY_001800).
- 3-Methyl-2-oxobutanoic acid <=> L-Valine. L-Valine + 2-Oxoglutarate <=> 3-Methyl-2-oxobutanoic acid + L-Glutamate (R01214, EC 2.6.1.42). Catalysed by branched-chain amino acid aminotransferase: LACSTY_001935.
- 2-Oxobutanoate <=> (S)-2-Aceto-2-hydroxybutanoate. Pyruvate + 2-Oxobutanoate <=> (S)-2-Aceto-2-hydroxybutanoate + CO2 (R08648, EC 2.2.1.6). Catalysed by acetolactate synthase I/II/III large subunit: alsS.
- (S)-3-Methyl-2-oxopentanoic acid <=> L-Isoleucine. L-Isoleucine + 2-Oxoglutarate <=> (S)-3-Methyl-2-oxopentanoic acid + L-Glutamate (R02199, EC 2.6.1.42). Catalysed by branched-chain amino acid aminotransferase: LACSTY_001935.
- Coproporphyrinogen III <=> Protoporphyrinogen IX. Coproporphyrinogen III + 2 S-Adenosyl-L-methionine <=> Protoporphyrinogen IX + 2 CO2 + 2 L-Methionine + 2 5'-Deoxyadenosine (R06895, EC 1.3.98.3). Catalysed by oxygen-independent coproporphyrinogen III oxidase: hemW (LACSTY_001525).
- Protoporphyrin <=> Heme. Protoporphyrin + Fe2+ <=> Heme + 2 H+ (R00310, EC 4.98.1.1). Catalysed by protoporphyrin/coproporphyrin ferrochelatase: hemH (LACSTY_001884).
- Glyoxylate + L-Glutamate <=> 2-Oxoglutarate + Glycine. Glycine + 2-Oxoglutarate <=> Glyoxylate + L-Glutamate (R00372, EC 2.6.1.-). Catalysed by 2-aminoadipate transaminase: LACSTY_002570.
- Glycine <=> L-Serine. 5,10-Methylenetetrahydrofolate + Glycine + H2O <=> Tetrahydrofolate + L-Serine (R00945, EC 2.1.2.1). Catalysed by glycine hydroxymethyltransferase: glyA (LACSTY_001158).
- Glycine <=> Ammonia. Glycine + Tetrahydrofolate + NAD+ <=> 5,10-Methylenetetrahydrofolate + Ammonia + CO2 + NADH + H+ (R01221, EC 1.4.1.27). Catalysed by dihydrolipoyl dehydrogenase: lpdA (LACSTY_001298).
- D-Fructose 6-phosphate <=> D-Mannose 6-phosphate. D-Mannose 6-phosphate <=> D-Fructose 6-phosphate (R00772, EC 5.3.1.8). Catalysed by mannose-6-phosphate isomerase: manA (LACSTY_000288).
- 4-(Cytidine 5'-diphospho)-2-C-methyl-D-erythritol <=> 2-Phospho-4-(cytidine 5'-diphospho)-2-C-methyl-D-erythritol. 4-(Cytidine 5'-diphospho)-2-C-methyl-D-erythritol + ATP <=> 2-Phospho-4-(cytidine 5'-diphospho)-2-C-methyl-D-erythritol + ADP (R05634, EC 2.7.1.148). Catalysed by 4-diphosphocytidyl-2-C-methyl-D-erythritol kinase: ispE (LACSTY_002509).
- Anthraniloyl-CoA <=> 2-Methylquinolin-4-ol. Anthraniloyl-CoA + 2 Malonyl-CoA <=> 2-Methylquinolin-4-ol + 3 CO2 + 3 CoA (R12049, EC 2.3.1.-). Catalysed by acyl carrier protein: LACSTY_002020.
- Indoleglycerol phosphate <=> Indole. Indoleglycerol phosphate <=> Indole + D-Glyceraldehyde 3-phosphate (R02340, EC 4.2.1.20). Catalysed by tryptophan synthase alpha chain: trpA (LACSTY_000579).
- L-Methionine <=> S-Adenosyl-L-methionine. Orthophosphate + Diphosphate + S-Adenosyl-L-methionine <=> ATP + L-Methionine + H2O (R00177, EC 2.5.1.6). Catalysed by S-adenosylmethionine synthetase: metK (LACSTY_000836).
- ADP-glucose <=> Amylose. ADP-glucose + Amylose <=> ADP + Amylose (R02421, EC 2.4.1.21). Catalysed by starch synthase: glgA (LACSTY_001931).
- Amylose <=> Starch (R02110, EC 2.4.1.18). Catalysed by 1,4-alpha-glucan branching enzyme: glgB (LACSTY_001934).
- L-Glutamine <=> Carbamoyl phosphate. 2 ATP + L-Glutamine + HCO3- + H2O <=> 2 ADP + Orthophosphate + L-Glutamate + Carbamoyl phosphate (R00575, EC 6.3.5.5). Catalysed by carbamoyl-phosphate synthase large subunit: carB (LACSTY_001427).
- N-(L-Arginino)succinate <=> L-Arginine. N-(L-Arginino)succinate <=> Fumarate + L-Arginine (R01086, EC 4.3.2.1). Catalysed by argininosuccinate lyase: argH (LACSTY_002834).
- 1-(2-Carboxyphenylamino)-1-deoxy-D-ribulose 5-phosphate <=> Indoleglycerol phosphate. 1-(2-Carboxyphenylamino)-1-deoxy-D-ribulose 5-phosphate <=> Indoleglycerol phosphate + CO2 + H2O (R03508, EC 4.1.1.48). Catalysed by indole-3-glycerol phosphate synthase: trpC (LACSTY_000582).
- Indoleglycerol phosphate <=> L-Tryptophan. L-Serine + Indoleglycerol phosphate <=> L-Tryptophan + D-Glyceraldehyde 3-phosphate + H2O (R02722, EC 4.2.1.20). Catalysed by tryptophan synthase alpha chain: trpA.
- L-Homoserine <=> O-Phospho-L-homoserine. ATP + L-Homoserine <=> ADP + O-Phospho-L-homoserine (R01771, EC 2.7.1.39). Catalysed by homoserine kinase: thrB (LACSTY_002051).
- O-Phospho-L-homoserine <=> L-Threonine. O-Phospho-L-homoserine + H2O <=> L-Threonine + Orthophosphate (R01466, EC 4.2.3.1). Catalysed by threonine synthase: thrC (LACSTY_002052).
- Phenylpyruvate <=> L-Phenylalanine. L-Phenylalanine + 2-Oxoglutarate <=> Phenylpyruvate + L-Glutamate (R00694, EC 2.6.1.9). Catalysed by histidinol-phosphate aminotransferase: hisC.
- O-Acetyl-L-serine + Hydrogen sulfide <=> L-Cysteine. O-Acetyl-L-serine + Hydrogen sulfide <=> L-Cysteine + Acetate (R00897, EC 2.5.1.47). Catalysed by cysteine synthase: cysK (LACSTY_000479).
- L-Glutamate + L-Cysteine => gamma-L-Glutamyl-L-cysteine. ATP + L-Glutamate + L-Cysteine <=> ADP + Orthophosphate + gamma-L-Glutamyl-L-cysteine (R00894, EC 6.3.2.2). Catalysed by glutamate---cysteine ligase: LACSTY_001192.
- Acetyl-CoA <=> Malonyl-CoA. ATP + Acetyl-CoA + HCO3- <=> ADP + Orthophosphate + Malonyl-CoA (R00742, EC 6.4.1.2). Catalysed by acetyl-CoA carboxylase biotin carboxyl carrier protein: accB (LACSTY_002015).
- Phosphoenolpyruvate + Glycerone <=> Pyruvate + Glycerone phosphate (R01012, EC 2.7.1.121). Catalysed by phosphoenolpyruvate---glycerone phosphotransferase subunit DhaK: dhaK (LACSTY_000443).
- Pyruvate <=> Phosphoenolpyruvate. ATP + Pyruvate <=> ADP + Phosphoenolpyruvate (R00200, EC 2.7.1.40). Catalysed by pyruvate kinase: pyk (LACSTY_001347).
- Pyruvate <=> Acetyl-CoA. Pyruvate + CoA + NAD+ <=> Acetyl-CoA + CO2 + NADH + H+ (R00209, EC 1.2.1.104). Catalysed by pyruvate dehydrogenase E1 component subunit alpha: pdhA (LACSTY_001295); pyruvate dehydrogenase E1 component subunit beta: LACSTY_001296; dihydrolipoyl dehydrogenase: lpdA.
- L-Tyrosine <=> 3-(4-Hydroxyphenyl)pyruvate. L-Tyrosine + 2-Oxoglutarate <=> 3-(4-Hydroxyphenyl)pyruvate + L-Glutamate (R00734, EC 2.6.1.9). Catalysed by histidinol-phosphate aminotransferase: hisC.
- Dimethylallyl diphosphate <=> tRNA containing 6-isopentenyladenosine. Dimethylallyl diphosphate + tRNA adenine <=> Diphosphate + tRNA containing 6-isopentenyladenosine (R01122, EC 2.5.1.75). Catalysed by tRNA dimethylallyltransferase: miaA (LACSTY_001613).
- (S)-2-Acetolactate <=> (R)-Acetoin. (S)-2-Acetolactate <=> (R)-Acetoin + CO2 (R02948, EC 4.1.1.5). Catalysed by acetolactate decarboxylase: budA (LACSTY_001799).
- 2-Oxoglutarate <=> Succinyl-CoA. 2-Oxoglutarate + CoA + NAD+ <=> Succinyl-CoA + CO2 + NADH + H+ (R08549, EC 1.2.1.105). Catalysed by dihydrolipoyl dehydrogenase: lpdA.
- L-Glutamate <=> L-Glutamyl 5-phosphate. ATP + L-Glutamate <=> ADP + L-Glutamyl 5-phosphate (R00239, EC 2.7.2.11). Catalysed by glutamate 5-kinase: proB (LACSTY_002274).
- 3-Phospho-D-glycerate <=> 3-Phospho-D-glyceroyl phosphate. ATP + 3-Phospho-D-glycerate <=> ADP + 3-Phospho-D-glyceroyl phosphate (R01512, EC 2.7.2.3). Catalysed by phosphoglycerate kinase: LACSTY_000916.
- L-Serine <=> Pyruvate. L-Serine <=> Pyruvate + Ammonia (R00220, EC 4.3.1.17, 4.3.1.19). Catalysed by L-serine dehydratase: sdaAB (LACSTY_001195), sdaAA (LACSTY_001196); threonine dehydratase: tdcB (LACSTY_002078).
- L-Cystathionine <=> L-Homocysteine. L-Cystathionine + H2O <=> L-Homocysteine + Ammonia + Pyruvate (R01286, EC 4.4.1.13). Catalysed by cysteine-S-conjugate beta-lyase: LACSTY_002726; cysteine-S-conjugate beta-lyase: LACSTY_000365, LACSTY_000849.
- 2-Oxo-5-methylthiopentanoic acid <=> Homomethionine. 2-Oxo-5-methylthiopentanoic acid + L-Amino acid <=> Homomethionine + 2-Oxo acid (R08622, EC 2.6.1.-). Catalysed by branched-chain amino acid aminotransferase: LACSTY_001935.
- L-Homocysteine <=> L-Methionine. 5-Methyltetrahydropteroyltri-L-glutamate + L-Homocysteine <=> Tetrahydropteroyltri-L-glutamate + L-Methionine (R04405, EC 2.1.1.14). Catalysed by 5-methyltetrahydropteroyltriglutamate--homocysteine methyltransferase: metE (LACSTY_000503).
- 2-Phospho-D-glycerate <=> Phosphoenolpyruvate. 2-Phospho-D-glycerate <=> Phosphoenolpyruvate + H2O (R00658, EC 4.2.1.11). Catalysed by enolase 1/2/3: eno (LACSTY_000918).
- Ammonia <=> L-Glutamine. L-Glutamine + H2O <=> L-Glutamate + Ammonia (R00256, EC 3.5.1.2, 6.3.5.5). Catalysed by carbamoyl-phosphate synthase large subunit: carB; phosphoribosylformylglycinamidine synthase subunit PurQ / glutaminase: purQ (LACSTY_001718).
- L-Proline <=> (S)-1-Pyrroline-5-carboxylate. L-Proline + NAD+ <=> (S)-1-Pyrroline-5-carboxylate + NADH + H+ (R01248, EC 1.5.1.2). Catalysed by pyrroline-5-carboxylate reductase: proC (LACSTY_001765).
- L-Proline <=> (S)-1-Pyrroline-5-carboxylate. L-Proline + NADP+ <=> (S)-1-Pyrroline-5-carboxylate + NADPH + H+ (R01251, EC 1.5.1.2). Catalysed by pyrroline-5-carboxylate reductase: proC.
- ATP + Glycerol <=> ADP + sn-Glycerol 3-phosphate (R00847, EC 2.7.1.30). Catalysed by glycerol kinase: glpK (LACSTY_000549).
- ADP <=> ATP. ATP + NDP <=> ADP + Nucleoside triphosphate (R00331, EC 2.7.4.6). Catalysed by nucleoside-diphosphate kinase: ndk (LACSTY_000643).
- sn-Glycerol 3-phosphate <=> Glycerone phosphate. sn-Glycerol 3-phosphate + Oxygen <=> Glycerone phosphate + Hydrogen peroxide (R00846, EC 1.1.3.21). Catalysed by alpha-glycerophosphate oxidase: glpO (LACSTY_000548).
- sn-Glycerol 3-phosphate <=> 1-Acyl-sn-glycerol 3-phosphate. Acyl phosphate + sn-Glycerol 3-phosphate <=> 1-Acyl-sn-glycerol 3-phosphate + Orthophosphate (R12241, EC 2.3.1.275). Catalysed by acyl phosphate:glycerol-3-phosphate acyltransferase: plsY (LACSTY_001391).
- D-Fructose 6-phosphate <=> D-Fructose 1,6-bisphosphate. ATP + D-Fructose 6-phosphate <=> ADP + D-Fructose 1,6-bisphosphate (R00756, EC 2.7.1.11). Catalysed by 6-phosphofructokinase 1: pfkA (LACSTY_001346).
- D-Fructose 1,6-bisphosphate <=> Glycerone phosphate + D-Glyceraldehyde 3-phosphate (R01068, EC 4.1.2.13). Catalysed by fructose-bisphosphate aldolase, class II: fba (LACSTY_000452).
- D-Glyceraldehyde 3-phosphate <=> Glycerone phosphate (R01015, EC 5.3.1.1). Catalysed by triosephosphate isomerase (TIM): tpiA (LACSTY_000917).
- D-Glyceraldehyde 3-phosphate + D-Fructose 6-phosphate <=> D-Erythrose 4-phosphate + D-Xylulose 5-phosphate. D-Fructose 6-phosphate + D-Glyceraldehyde 3-phosphate <=> D-Erythrose 4-phosphate + D-Xylulose 5-phosphate (R01067, EC 2.2.1.1). Catalysed by transketolase: LACSTY_000378.
- D-Glyceraldehyde 3-phosphate + Sedoheptulose 7-phosphate <=> D-Xylulose 5-phosphate + D-Ribose 5-phosphate. Sedoheptulose 7-phosphate + D-Glyceraldehyde 3-phosphate <=> D-Ribose 5-phosphate + D-Xylulose 5-phosphate (R01641, EC 2.2.1.1). Catalysed by transketolase: LACSTY_000378.
- D-Ribose 5-phosphate <=> D-Ribulose 5-phosphate (R01056, EC 5.3.1.6). Catalysed by ribose 5-phosphate isomerase A: rpiA (LACSTY_002656).
- D-Glyceraldehyde 3-phosphate + Sedoheptulose 7-phosphate <=> D-Erythrose 4-phosphate + D-Fructose 6-phosphate. Sedoheptulose 7-phosphate + D-Glyceraldehyde 3-phosphate <=> D-Erythrose 4-phosphate + D-Fructose 6-phosphate (R08575, EC 2.2.1.2). Catalysed by transaldolase: fsa (LACSTY_000372).
- D-Fructose 6-phosphate <=> D-Fructose 1,6-bisphosphate. D-Fructose 1,6-bisphosphate + H2O <=> D-Fructose 6-phosphate + Orthophosphate (R00762, EC 3.1.3.11). Catalysed by fructose-1,6-bisphosphatase III: LACSTY_001938.
- L-2-Aminoadipate <=> 2-Oxoadipate. L-2-Aminoadipate + 2-Oxoglutarate <=> 2-Oxoadipate + L-Glutamate (R01939, EC 2.6.1.39). Catalysed by 2-aminoadipate transaminase: LACSTY_002570.
- 2-Oxoadipate <=> Glutaryl-CoA. 2-Oxoadipate + CoA + NAD+ <=> Glutaryl-CoA + CO2 + NADH + H+ (R01933, EC 1.2.1.-). Catalysed by dihydrolipoyl dehydrogenase: lpdA.
- Indole <=> L-Tryptophan. L-Serine + Indole <=> L-Tryptophan + H2O (R00674, EC 4.2.1.20). Catalysed by tryptophan synthase alpha chain: trpA.
- 2,3,4,5-Tetrahydrodipicolinate <=> N-Acetyl-L-2-amino-6-oxopimelate. 2,3,4,5-Tetrahydrodipicolinate + Acetyl-CoA + H2O <=> N-Acetyl-L-2-amino-6-oxopimelate + CoA (R04364, EC 2.3.1.89). Catalysed by tetrahydrodipicolinate N-acetyltransferase: dapD (LACSTY_000093).
- (S)-Malate <=> Fumarate. (S)-Malate <=> Fumarate + H2O (R01082, EC 4.2.1.2). Catalysed by fumarate hydratase, class II: LACSTY_002314.
- beta-D-Glucose 6-phosphate <=> D-Glucono-1,5-lactone 6-phosphate. beta-D-Glucose 6-phosphate + NADP+ <=> D-Glucono-1,5-lactone 6-phosphate + NADPH + H+ (R02736, EC 1.1.1.363, 1.1.1.49). Catalysed by glucose-6-phosphate 1-dehydrogenase: zwf (LACSTY_000668).
- 6-Phospho-D-gluconate <=> D-Ribulose 5-phosphate. 6-Phospho-D-gluconate + NADP+ <=> D-Ribulose 5-phosphate + CO2 + NADPH + H+ (R01528, EC 1.1.1.44). Catalysed by 6-phosphogluconate dehydrogenase: gnd (LACSTY_000235), gndA (LACSTY_001637).
- 6-Phospho-D-gluconate <=> D-Ribulose 5-phosphate. 6-Phospho-D-gluconate + NAD+ <=> D-Ribulose 5-phosphate + CO2 + NADH + H+ (R10221, EC 1.1.1.343). Catalysed by 6-phosphogluconate dehydrogenase: gnd, gndA.
- beta-D-Glucose 6-phosphate <=> D-Glucono-1,5-lactone 6-phosphate. beta-D-Glucose 6-phosphate + NAD+ <=> D-Glucono-1,5-lactone 6-phosphate + NADH + H+ (R10907, EC 1.1.1.363). Catalysed by glucose-6-phosphate 1-dehydrogenase: zwf.
- D-Gluconic acid <=> 6-Phospho-D-gluconate. ATP + D-Gluconic acid <=> ADP + 6-Phospho-D-gluconate (R01737, EC 2.7.1.12). Catalysed by gluconokinase: gntK (LACSTY_000236).
- Starch <=> D-Glucose 1-phosphate. Starch + Orthophosphate <=> Amylose + D-Glucose 1-phosphate (R02111, EC 2.4.1.1). Catalysed by glycogen phosphorylase: LACSTY_001930.
- L-Threonine <=> 2-Oxobutanoate. L-Threonine <=> 2-Oxobutanoate + Ammonia (R00996, EC 4.3.1.19). Catalysed by threonine dehydratase: tdcB.
- Fe-coproporphyrin III <=> Coproporphyrin III. Fe-coproporphyrin III + 2 H+ <=> Coproporphyrin III + Fe2+ (R11329, EC 4.99.1.9). Catalysed by protoporphyrin/coproporphyrin ferrochelatase: hemH.
- Aminofructose 6-phosphate <=> Iminoerythrose 4-phosphate. Aminofructose 6-phosphate + D-Ribose 5-phosphate <=> Iminoerythrose 4-phosphate + Sedoheptulose 7-phosphate (R06590, EC 2.2.1.1). Catalysed by transketolase: LACSTY_000378.
- IMP <=> 1-(5'-Phosphoribosyl)-5-formamido-4-imidazolecarboxamide. IMP + H2O <=> 1-(5'-Phosphoribosyl)-5-formamido-4-imidazolecarboxamide (R01127, EC 3.5.4.10). Catalysed by phosphoribosylaminoimidazolecarboxamide formyltransferase / IMP cyclohydrolase: purH (LACSTY_001713).
- IMP <=> Xanthosine 5'-phosphate. IMP + NAD+ + H2O <=> Xanthosine 5'-phosphate + NADH + H+ (R01130, EC 1.1.1.205). Catalysed by IMP dehydrogenase: guaB (LACSTY_000212).
- Xanthosine 5'-phosphate <=> Xanthine. Xanthosine 5'-phosphate + Diphosphate <=> Xanthine + 5-Phospho-alpha-D-ribose 1-diphosphate (R02142, EC 2.4.2.8). Catalysed by hypoxanthine phosphoribosyltransferase: hpt (LACSTY_002465).
- Xanthosine <=> Xanthine. Xanthosine + Orthophosphate <=> Xanthine + alpha-D-Ribose 1-phosphate (R02297, EC 2.4.2.1). Catalysed by purine-nucleoside phosphorylase: deoD (LACSTY_000271).
- L-Asparagine <=> L-Aspartate. ATP + L-Aspartate + L-Glutamine + H2O <=> AMP + Diphosphate + L-Asparagine + L-Glutamate (R00578, EC 6.3.5.4). Catalysed by asparagine synthase (glutamine-hydrolysing): asnB (LACSTY_002067).
- Ethanol <=> Acetaldehyde. Ethanol + NAD+ <=> Acetaldehyde + NADH + H+ (R00754, EC 1.1.1.1). Catalysed by acetaldehyde dehydrogenase / alcohol dehydrogenase: adhE (LACSTY_000666).
- 5-Phosphoribosylamine <=> 5-Phospho-alpha-D-ribose 1-diphosphate. 5-Phosphoribosylamine + Diphosphate + L-Glutamate <=> L-Glutamine + 5-Phospho-alpha-D-ribose 1-diphosphate + H2O (R01072, EC 2.4.2.14). Catalysed by amidophosphoribosyltransferase: purF (LACSTY_001716).
- L-Leucine <=> 4-Methyl-2-oxopentanoate. L-Leucine + 2-Oxoglutarate <=> 4-Methyl-2-oxopentanoate + L-Glutamate (R01090, EC 2.6.1.42). Catalysed by branched-chain amino acid aminotransferase: LACSTY_001935.
- Apo-[acyl-carrier protein] <=> Acyl-carrier protein. CoA + Apo-[acyl-carrier protein] <=> Adenosine 3',5'-bisphosphate + Acyl-carrier protein (R01625, EC 2.7.8.7). Catalysed by holo-[acyl-carrier protein] synthase: acpS (LACSTY_002480).
- Bilirubin beta-diglucuronide <=> D-Urobilinogen. Bilirubin beta-diglucuronide + 2 H2O + 3 Reduced acceptor <=> D-Urobilinogen + 2 D-Glucuronate + 3 Acceptor (R04979, EC 3.2.1.31). Catalysed by beta-glucuronidase: uidA (LACSTY_000033).
- 5-Phosphoribosylamine <=> 5'-Phosphoribosylglycinamide. ATP + 5-Phosphoribosylamine + Glycine <=> ADP + Orthophosphate + 5'-Phosphoribosylglycinamide (R04144, EC 6.3.4.13). Catalysed by phosphoribosylamine---glycine ligase: purD (LACSTY_001712).
- 5'-Phosphoribosylglycinamide <=> 5'-Phosphoribosyl-N-formylglycinamide. 10-Formyltetrahydrofolate + 5'-Phosphoribosylglycinamide <=> Tetrahydrofolate + 5'-Phosphoribosyl-N-formylglycinamide (R04325, EC 2.1.2.2). Catalysed by phosphoribosylglycinamide formyltransferase 1: purN (LACSTY_001714).
- 5'-Phosphoribosyl-N-formylglycinamide <=> 2-(Formamido)-N1-(5'-phosphoribosyl)acetamidine. ATP + 5'-Phosphoribosyl-N-formylglycinamide + L-Glutamine + H2O <=> ADP + Orthophosphate + 2-(Formamido)-N1-(5'-phosphoribosyl)acetamidine + L-Glutamate (R04463, EC 6.3.5.3). Catalysed by phosphoribosylformylglycinamidine synthase subunit PurS: purS (LACSTY_001719); phosphoribosylformylglycinamidine synthase subunit PurQ / glutaminase: purQ; phosphoribosylformylglycinamidine synthase subunit PurL: purL (LACSTY_001717).
- 2-(Formamido)-N1-(5'-phosphoribosyl)acetamidine <=> Aminoimidazole ribotide. ATP + 2-(Formamido)-N1-(5'-phosphoribosyl)acetamidine <=> ADP + Orthophosphate + Aminoimidazole ribotide (R04208, EC 6.3.3.1). Catalysed by phosphoribosylformylglycinamidine cyclo-ligase: purM (LACSTY_001715).
- Aminoimidazole ribotide <=> 5-Carboxyamino-1-(5-phospho-D-ribosyl)imidazole. ATP + Aminoimidazole ribotide + HCO3- <=> ADP + Orthophosphate + 5-Carboxyamino-1-(5-phospho-D-ribosyl)imidazole (R07404, EC 6.3.4.18). Catalysed by 5-(carboxyamino)imidazole ribonucleotide synthase: purK (LACSTY_001721).
- 5-Carboxyamino-1-(5-phospho-D-ribosyl)imidazole <=> 1-(5-Phospho-D-ribosyl)-5-amino-4-imidazolecarboxylate (R07405, EC 5.4.99.18). Catalysed by 5-(carboxyamino)imidazole ribonucleotide mutase: purE (LACSTY_001722).
- 1-(5'-Phosphoribosyl)-5-amino-4-(N-succinocarboxamide)-imidazole <=> 1-(5'-Phosphoribosyl)-5-amino-4-imidazolecarboxamide. 1-(5'-Phosphoribosyl)-5-amino-4-(N-succinocarboxamide)-imidazole <=> Fumarate + 1-(5'-Phosphoribosyl)-5-amino-4-imidazolecarboxamide (R04559, EC 4.3.2.2). Catalysed by adenylosuccinate lyase: purB (LACSTY_001071).
- 1-(5'-Phosphoribosyl)-5-amino-4-imidazolecarboxamide <=> 1-(5'-Phosphoribosyl)-5-formamido-4-imidazolecarboxamide. 10-Formyltetrahydrofolate + 1-(5'-Phosphoribosyl)-5-amino-4-imidazolecarboxamide <=> Tetrahydrofolate + 1-(5'-Phosphoribosyl)-5-formamido-4-imidazolecarboxamide (R04560, EC 2.1.2.3). Catalysed by phosphoribosylaminoimidazolecarboxamide formyltransferase / IMP cyclohydrolase: purH.
- UDP-glucose <=> D-Glucose 1-phosphate. UTP + D-Glucose 1-phosphate <=> Diphosphate + UDP-glucose (R00289, EC 2.7.7.9). Catalysed by UTP--glucose-1-phosphate uridylyltransferase: galU (LACSTY_001034).
- Enzyme N6-(dihydrolipoyl)lysine + NAD+ <=> Enzyme N6-(lipoyl)lysine + NADH + H+ (R07618, EC 1.8.1.4). Catalysed by dihydrolipoyl dehydrogenase: lpdA.

Other genes on the map
- ppdK (LACSTY_002260): pyruvate, orthophosphate dikinase [K01006; EC 2.7.9.1]
- plsX (LACSTY_001572): phosphate acyltransferase [K03621; EC 2.3.1.274]

Modules complete in this genome
- Cysteine biosynthesis, serine => cysteine (M00021)
- C10-C20 isoprenoid biosynthesis, bacteria (M00364)
- Histidine biosynthesis, PRPP => histidine (M00026)
- dTDP-L-Rha biosynthesis, Glc-1P => dTDP-L-Rha (M00793)
